YT_bin_34_pep (JianfengLiu1/Biohydrogen_GEMs_iMeta): Metabolite Repair
Organism: an organism or community that the file does not name
6 reactions and 1 gene.
The model file names no subsystems; reactions are grouped by the subsystem or pathway that their identifiers have in BiGG, VMH, KEGG or MetaCyc, so a group may be only a fragment of its pathway.

1. NADH hydratase (NADHHR)
   H2O + NADH -> (R)-NADHX  (cytosol)
   Genes: none (spontaneous)

2. NADHX epimerase (NADHXE)
   Adenosine 5'-(3-{5-[(2S)-5-carbamoyl-2-hydroxy-3,4-dihydropyridin-1-yl]-5-deoxy-?-D-ribofuranosyl} dihydrogen diphosphate) <-> (R)-NADHX  (cytosol)
   Genes: YT_bin_34_GM001827

3. NADHX dehydratase (NADHXD)
   ADP + Adenosine 5'-(3-{5-[(2S)-5-carbamoyl-2-hydroxy-3,4-dihydropyridin-1-yl]-5-deoxy-?-D-ribofuranosyl} dihydrogen diphosphate) -> AMP + H+ + NADH + Phosphate  (cytosol)
   Genes: YT_bin_34_GM001827

4. NADPH hydratase (NADPHHR)
   H2O + NADPH -> (R)-NADPHX  (cytosol)
   Genes: none (spontaneous)

5. NADPHX epimerase (NADPHXE)
   (R)-NADPHX <-> (S)-NADPHX  (cytosol)
   Genes: YT_bin_34_GM001827

6. NADPHX dehydratase (NADPHXD)
   ADP + (S)-NADPHX -> AMP + H+ + NADPH + Phosphate  (cytosol)
   Genes: YT_bin_34_GM001827